Cardiolipin Biosynthesis CL(18:2(9Z,11Z)/18:2(9Z,11Z)/18:2(9Z,12Z)/16:0) (SMP0216542)

Organism: Homo sapiens
Category: Metabolite Pathway / Metabolic

Summary:
Cardiolipin (CL) is an important component of the inner mitochondrial membrane where it constitutes about 20% of the total lipid composition. It is essential for the optimal function of numerous enzymes that are involved in mitochondrial energy metabolism (Wikipedia). Cardiolipin biosynthesis occurs mainly in the mitochondria, but there also exists an alternative synthesis route for CDP-diacylglycerol that takes place in the endoplasmic reticulum. This second route may supplement this pathway. All membrane-localized enzymes are coloured dark green in the image. First, dihydroxyacetone phosphate (or glycerone phosphate) from glycolysis is used by the cytosolic enzyme glycerol-3-phosphate dehydrogenase [NAD(+)] to synthesize sn-glycerol 3-phosphate. Second, the mitochondrial outer membrane enzyme glycerol-3-phosphate acyltransferase esterifies an acyl-group to the sn-1 position of sn-glycerol 3-phosphate to form 1-acyl-sn-glycerol 3-phosphate (lysophosphatidic acid or LPA). Third, the enzyme 1-acyl-sn-glycerol-3-phosphate acyltransferase converts LPA into phosphatidic acid (PA or 1,2-diacyl-sn-glycerol 3-phosphate) by esterifying an acyl-group to the sn-2 position of the glycerol backbone. PA is then transferred to the inner mitochondrial membrane to continue cardiolipin synthesis. Fourth, magnesium-dependent phosphatidate cytidylyltransferase catalyzes the conversion of PA into CDP-diacylglycerol. Fifth, CDP-diacylglycerol--glycerol-3-phosphate 3-phosphatidyltransferase synthesizes phosphatidylglycerophosphate (PGP). Sixth, phosphatidylglycerophosphatase and protein-tyrosine phosphatase dephosphorylates PGP to form phosphatidylglycerol (PG). Last, cardiolipin synthase catalyzes the synthesis of cardiolipin by transferring a phosphatidyl group from a second CDP-diacylglycerol to PG. It requires a divalent metal cation cofactor.

Reactions among these elements:
1. Dihydroxyacetone phosphate + NADH => Glycerol 3-phosphate + NAD; enzyme: Glycerol-3-phosphate dehydrogenase [NAD(+)], cytoplasmic (GPD1)

Proteins:
Glycerol-3-phosphate dehydrogenase [NAD(+)], cytoplasmic (GPD1, P21695); 1-Acyl-sn-glycerol-3-phosphate acyltransferase epsilon (AGPAT5, Q9NUQ2); Phosphatidate cytidylyltransferase 2 (CDS2, O95674); CDP-diacylglycerol--glycerol-3-phosphate 3-phosphatidyltransferase, mitochondrial (PGS1, Q32NB8); Phosphatidylglycerophosphatase and protein-tyrosine phosphatase 1 (PTPMT1, Q8WUK0); Cardiolipin synthase (CRLS1, Q9UJA2); Glycerol-3-phosphate acyltransferase

Genes in the diagram:
GPAM

Metabolites:
(9Z,11Z)-Octadecadienoyl-CoA; CDP-DG(18:2(9Z,11Z)/18:2(9Z,11Z)); CDP-DG(18:2(9Z,12Z)/16:0); Coenzyme A; Cytidine monophosphate; Cytidine triphosphate; Dihydroxyacetone phosphate; Glycerol 3-phosphate; Hydrogen Ion; NAD; NADH; PG(16:0/16:0); Phosphate; Pyrophosphate; Water

References:
PMID 16678169, PMID 21173190, PMID 22409430, PMID 18238778, PMID 16460752, PMID 24549054, PMID 7772607, PMID 14702039, PMID 17974005